One subsystem of Gut microbiome atlas model msp_0771, a genome-scale metabolic model of Clostridiales bacterium UBA644 (metagenomic species pangenome msp_0771): 18 reactions.
The model file names no subsystems; reactions are grouped by the subsystem or pathway that their identifiers have in BiGG, VMH, KEGG or MetaCyc, so a group may be only a fragment of its pathway.

reaction | equation | compartment | EC | gene rule | PMID
serine O-acetyltransferase | Acetyl-CoA + L-Serine -> CoA + O-Acetyl-L-serine | cytosol | 2.3.1.30 | - | -
O3-Acetyl-L-serine acetate-lyase (adding hydrogen sulfide) | H2S + O-Acetyl-L-serine -> Acetate + H+ + L-Cysteine | cytosol | 2.5.1.47, 2.5.1.65, 4.2.99.8 | - | -
O-Acetyl-L-homoserine succinate-lyase (adding cysteine) | L-Cysteine + O-Acetyl-L-homoserine <-> Acetate + Cystathionine | cytosol | 2.5.1.49, 4.2.99.9 | - | -
L-Cysteine L-homocysteine-lyase (deaminating) | H2O + L-Cysteine -> NH3 + Pyruvate + H2S | cytosol | 4.1.99.1, 4.4.1.1, 4.4.1.8 | - | -
L-Cystine Lysteine-lyase (deaminating) | H2O + L-Cystine <-> NH3 + Pyruvate + Thiocysteine | cytosol | 4.4.1.1, 4.4.1.8 | - | -
O-Acetyl-L-homoserine acetate-lyase (adding methanethiol) | H2S + O-Acetyl-L-homoserine -> Acetate + H+ + Homocysteine | cytosol | 2.5.1.49, 4.2.99.8, 4.2.99.10 | - | -
S-Adenosyl-L-homocysteine hydrolase | Adenosine + Homocysteine -> H2O + S-Adenosyl-homocysteine | cytosol | 3.3.1.1 | - | -
S-Adenosyl-L-homocysteine homocysteinylribohydrolase | H2O + S-Adenosyl-homocysteine <-> Adenine + S-Ribosylhomocysteine | cytosol | 3.2.2.9 | - | -
Methylthioadenosine methylthioribohydrolase | H2O + 5-Methylthioadenosine <-> Adenine + 5-Methylthio-D-ribose | cytosol | 3.2.2.16, 3.2.2.9 | - | -
5-Methyltetrahydrofolate:L-homocysteine S-methyltransferase | 5-Methyltetrahydrofolate + Homocysteine -> L-Methionine + Tetrahydrofolate | cytosol | 2.1.1.13, 2.1.1.14 | - | -
ATP:L-methione S-adenosyltransferase | H2O + ATP + L-Methionine <-> Phosphate + PPi + S-Adenosyl-L-methionine | cytosol | 2.5.1.6 | - | -
S-Adenosyl-L-methionine:DNA (cytosine-5-)-methyltransferase | S-Adenosyl-L-methionine + DNA cytosine -> S-Adenosyl-homocysteine + H+ + DNA 5-methylcytosine | cytosol | 2.1.1.37 | - | -
L-Cysteine:oxygen oxidoreductase | O2 + L-Cysteine -> H+ + 3-Sulfinoalanine | cytosol | 1.13.11.20 | - | -
Acetyl-CoA:L-homoserine O-acetyltransferase | Acetyl-CoA + L-Homoserine -> CoA + O-Acetyl-L-homoserine | cytosol | 2.3.1.31 | - | -
O-Acetyl-L-homoserine acetate-lyase (adding methanethiol) | H2S2O3 + O-Acetyl-L-homoserine + trdrd -> Acetate + Sulfite + Homocysteine + trdox | cytosol | 2.5.1.49 | - | -
Succinyl-CoA:L-homoserine O-succinyltransferase | Succinyl-CoA + L-Homoserine -> CoA + O-Succinyl-L-homoserine | cytosol | 2.3.1.46 | - | -
3-Mercaptolactate:NAD+ oxidoreductase | NADH + H+ + Mercaptopyruvate -> NAD + 3-Mercaptolactate | cytosol | 1.1.1.27 | - | -
L-cysteate bisulfite-lyase (deaminating) | H2O + L-Cysteate -> NH3 + Pyruvate + Sulfite | cytosol | 4.4.1.25 | - | -

Subsystem: Cysteine and methionine metabolism